Pathway: Porphyrin metabolism - Paenarthrobacter sp. YJN-5
KEGG pathway payj00860
Organism: Paenarthrobacter sp. YJN-5 (Prokaryotes > Bacteria > Actinomycetota > Paenarthrobacter)
Projected from a reference pathway through KEGG orthologs, so not all of it need apply to this organism.
Only part of this genome's gene assignments is listed here.
Class: Metabolism > Metabolism of cofactors and vitamins

Porphyrins are a group of chemical compounds with the backbone ring structure consisting of four linked pyrrole units. Metal complexes of porphyrins, as well as those of corrinoids with the one-carbon shorter ring structure, play important biological roles. They include iron-containing heme, magnesium-containing chlorophyll, nickel-containing coenzyme F430 and cobalt-containing cobamide (such as vitamin B12 coenzyme) as shown in this map.

Heme biosynthesis, plants and bacteria, glutamate => heme (module M00121, partly present)
1. L-Glutamate => L-Glutamyl-tRNA(Glu). tRNA(Glu) + L-Glutamate + ATP <=> L-Glutamyl-tRNA(Glu) + Diphosphate + AMP (R05578, EC 6.1.1.17). Catalysed by glutamyl-tRNA synthetase: gluQRS (HMI59_02270), HMI59_08580.
2. L-Glutamyl-tRNA(Glu) => (S)-4-Amino-5-oxopentanoate. L-Glutamyl-tRNA(Glu) + NADPH + H+ <=> (S)-4-Amino-5-oxopentanoate + tRNA(Glu) + NADP+ (R04109, EC 1.2.1.70). Catalysed by glutamyl-tRNA reductase: HMI59_07030.
3. (S)-4-Amino-5-oxopentanoate => 5-Aminolevulinate. Reaction R02272.
4. 5-Aminolevulinate => Porphobilinogen. 2 5-Aminolevulinate <=> Porphobilinogen + 2 H2O (R00036, EC 4.2.1.24). Catalysed by porphobilinogen synthase: hemB (HMI59_07065).
5. Porphobilinogen => Hydroxymethylbilane. 4 Porphobilinogen + H2O <=> Hydroxymethylbilane + 4 Ammonia (R00084, EC 2.5.1.61). Catalysed by hydroxymethylbilane synthase: hemC (HMI59_07055).
6. Hydroxymethylbilane => Uroporphyrinogen III. Reaction R03165.
7. Uroporphyrinogen III => Coproporphyrinogen III. Uroporphyrinogen III <=> Coproporphyrinogen III + 4 CO2 (R03197, EC 4.1.1.37). Catalysed by uroporphyrinogen decarboxylase: hemE (HMI59_07035).
8. Coproporphyrinogen III => Protoporphyrinogen IX. Reaction R03220 or R06895.
9. Protoporphyrinogen IX => Protoporphyrin. Protoporphyrinogen IX + 3 Oxygen <=> Protoporphyrin + 3 Hydrogen peroxide (R03222, EC 1.3.3.4). Catalysed by protoporphyrinogen/coproporphyrinogen III oxidase: hemG (HMI59_07040).
10. Protoporphyrin => Heme. Reaction R00310.

Siroheme biosynthesis, glutamyl-tRNA => siroheme (module M00846, partly present)
1. L-Glutamyl-tRNA(Glu) => (S)-4-Amino-5-oxopentanoate. Reaction R04109 (HMI59_07030), as in step 2 of module M00121.
2. (S)-4-Amino-5-oxopentanoate => 5-Aminolevulinate. Reaction R02272.
3. 5-Aminolevulinate => Porphobilinogen. Reaction R00036 (hemB), as in step 4 of module M00121.
4. Porphobilinogen => Hydroxymethylbilane. Reaction R00084 (hemC), as in step 5 of module M00121.
5. Hydroxymethylbilane => Uroporphyrinogen III. Reaction R03165.
6. Uroporphyrinogen III => Precorrin 2. 2 S-Adenosyl-L-methionine + Uroporphyrinogen III <=> 2 S-Adenosyl-L-homocysteine + Precorrin 2 (R03194, EC 2.1.1.107). Catalysed by uroporphyrin-III C-methyltransferase / precorrin-2 dehydrogenase / sirohydrochlorin ferrochelatase: cobA (HMI59_05535); uroporphyrin-III C-methyltransferase: cobA (HMI59_14805).
7. Precorrin 2 => Sirohydrochlorin. Precorrin 2 + NAD+ <=> Sirohydrochlorin + NADH + H+ (R03947, EC 1.3.1.76). Catalysed by uroporphyrin-III C-methyltransferase / precorrin-2 dehydrogenase / sirohydrochlorin ferrochelatase: cobA.
8. Sirohydrochlorin => Siroheme. Siroheme + 2 H+ <=> Fe2+ + Sirohydrochlorin (R02864, EC 4.99.1.4). Catalysed by uroporphyrin-III C-methyltransferase / precorrin-2 dehydrogenase / sirohydrochlorin ferrochelatase: cobA.

Further reactions
Coproporphyrinogen III => Coproporphyrin III. Coproporphyrinogen III + 3 Oxygen <=> Coproporphyrin III + 3 Hydrogen peroxide (R04178, EC 1.3.3.15). Catalysed by protoporphyrinogen/coproporphyrinogen III oxidase: hemG.
Uroporphyrinogen I => Coproporphyrinogen I. Uroporphyrinogen I <=> Coproporphyrinogen I + 4 CO2 (R04972, EC 4.1.1.37). Catalysed by uroporphyrinogen decarboxylase: hemE.
